Folate transport and metabolism - Mycobacterium sp. djl-10
KEGG pathway myj04981
Organism: Mycobacterium sp. djl-10 (Prokaryotes > Bacteria > Actinomycetota > Mycobacterium)
Derived from the reference map by orthology, which does not show that the pathway is active here.
Only part of this genome's gene assignments is listed here.
Class: Organismal Systems > Digestive system

[Genes]
- BCA37_19000: methionine synthase [K00548; EC 2.1.1.13]
- BCA37_12870: thymidylate synthase [K00560; EC 2.1.1.45]
- BCA37_24905: glycine hydroxymethyltransferase [K00600; EC 2.1.2.1]
